AGORA2 Bacillus amyloliquefaciens FZB42: Thiamine metabolism
Organism: Bacillus amyloliquefaciens FZB42
16 reactions and 23 genes.

reaction | equation | compartment | EC | gene rule | PMID
4-amino-5-hydroxymethyl-2-methylpyrimidine synthetase | 5-amino-1-(5-phospho-D-ribosyl)imidazole + Water → 4-Amino-5-hydroxymethyl-2-methylpyrimidine + glycolaldehyde + 0.5 O2 + hydrogenphosphate | cytosol | - | RBAM_RS04510 | -
hydroxymethylpyrimidine kinase (ATP) | 4-Amino-5-hydroxymethyl-2-methylpyrimidine + ATP → 4-Amino-2-methyl-5-phosphomethylpyrimidine + ADP + proton | cytosol | 2.7.1.49 | RBAM_RS05860 or RBAM_RS02845 | -
phosphomethylpyrimidine kinase | 4-Amino-2-methyl-5-phosphomethylpyrimidine + ATP → 2-Methyl-4-amino-5-hydroxymethylpyrimidine diphosphate + ADP | cytosol | 2.7.4.7 | 326423.5.1150_18.peg or 326423.5.537_18.peg | -
thiamine-phosphate diphosphorylase | 2-Methyl-4-amino-5-hydroxymethylpyrimidine diphosphate + 4-Methyl-5-(2-phosphoethyl)-thiazole + proton → Diphosphate + Thiamin monophosphate | cytosol | 2.5.1.3 | RBAM_RS17745 | -
thiamine-phosphate kinase | ATP + Thiamin monophosphate → ADP + Thiamine diphosphate | cytosol | 2.7.4.16 | RBAM_RS03175 | -
Thiamine-phosphate diphosphorylase | 2-Methyl-4-amino-5-hydroxymethylpyrimidine diphosphate + 4-Methyl-5-[2-(phosphonooxy)ethyl]-1,3-thiazole-2-carboxylate + 2 proton ⇌ Carbon dioxide + Diphosphate + Thiamin monophosphate | cytosol | - | 326423.5.3606_5.peg | -
4-amino-2-methyl-5-phosphomethylpyrimidine synthetase | 5-amino-1-(5-phospho-D-ribosyl)imidazole + Water + Nicotinamide adenine dinucleotide → 4-Amino-2-methyl-5-phosphomethylpyrimidine + 2 Formate + 3 proton + Nicotinamide adenine dinucleotide - reduced | cytosol | - | - | -
4-amino-2-methyl-5-phosphomethylpyrimidine synthetase | 5-amino-1-(5-phospho-D-ribosyl)imidazole + S-Adenosyl-L-methionine → 4-Amino-2-methyl-5-phosphomethylpyrimidine + carbon monoxide + 5-Deoxyadenosine + Formate + 2 proton + L-methionine | cytosol | - | 326423.5.866_16.peg | -
Glycine oxidase | Glycine + O2 → Hydrogen peroxide + Iminoglycine | cytosol | 1.4.3.19 | 326423.5.1146.peg | -
Thiazole synthase | 1-deoxy-D-xylulose 5-phosphate + Iminoglycine + Thiocarboxy-[ThiS protein] ⇌ 2-[(2R,5Z)-2-Carboxy-4-methylthiazol-5(2H)-ylidene]ethyl phosphate + 2 Water + proton + [ThiS protein] | cytosol | - | 326423.5.1148.peg | -
Glycine oxidase | Glycine + Water + O2 → glyoxylate + Hydrogen peroxide + Ammonium | cytosol | 1.4.3.19, 1.4.3.3 | RBAM_RS05840 | -
tRNA uracil 4-sulfurtransferase | Adenylyl-[ThiS protein] + S-sulfanylcysteine-[IscS protein] + Nicotinamide adenine dinucleotide phosphate - reduced ⇌ AMP + HS-[IscS protein] + Nicotinamide adenine dinucleotide phosphate + Thiocarboxy-[ThiS protein] | cytosol | - | 326423.5.2694_15.peg | -
thiazole phosphate synthesis | ATP + L-cysteine + 1-deoxy-D-xylulose 5-phosphate + L-tyrosine → 4-Hydroxy-benzyl alcohol + 4-Methyl-5-(2-phosphoethyl)-thiazole + L-alanine + AMP + Carbon dioxide + Water + proton + Diphosphate | cytosol | - | unknown gene and pepF and unknown gene and spxH and (RBAM_RS12420 or RBAM_RS01495 or RBAM_RS12265) and (RBAM_RS05855 or RBAM_RS18615) | -
Thiamin Pyrophosphokinase (Ec 2.7.6.2) | ATP + Thiamin → AMP + proton + Thiamine diphosphate | cytosol | 2.7.6.2 | RBAM_RS07805 | -
thiaminase | Water + Thiamin → 4-Amino-5-hydroxymethyl-2-methylpyrimidine + 4-Methyl-5-(2-hydroxyethyl)-thiazole + proton | cytosol | 3.5.99.2 | RBAM_RS05830 | -
hydroxyethylthiazole kinase | 4-Methyl-5-(2-hydroxyethyl)-thiazole + ATP → 4-Methyl-5-(2-phosphoethyl)-thiazole + ADP + proton | cytosol | 2.7.1.50 | RBAM_RS17750 | -

Genes: RBAM_RS04510, 326423.5.866_16.peg, 326423.5.1148.peg, 326423.5.1146.peg, RBAM_RS05840, RBAM_RS17750, RBAM_RS05860, RBAM_RS02845, 326423.5.1150_18.peg, 326423.5.537_18.peg, 326423.5.2694_15.peg, pepF, spxH, RBAM_RS12420, RBAM_RS01495, RBAM_RS12265, RBAM_RS05855, RBAM_RS18615, RBAM_RS07805, RBAM_RS05830, RBAM_RS03175, RBAM_RS17745, 326423.5.3606_5.peg